One subsystem of AGORA2 Clostridioides difficile ATCC 43255, a genome-scale metabolic model of Clostridioides difficile ATCC 43255, version 2.01: 14 reactions and 16 genes.

reaction | equation | compartment | EC | gene rule | PMID
2-Hydroxybutyrate:NAD+ Oxidoreductase | 2-Hydroxybutyrate + NAD+ <-> 2-Oxobutanoate + H+ + NADH | cytosol | 1.1.1.27 | UAB_RS0212010 or KNZ77_RS10610 [WP_003433957.1] | -
2-Oxobutanoate formate lyase | 2-Oxobutanoate + CoA -> Formate + Propanoyl-CoA | cytosol | 2.3.1.54 | UAB_RS0204945 or UAB_RS0201620 or UAB_RS0217920 or UAB_RS0206220 | -
2-Methylcitrate Synthase | H2O + Oxaloacetate + Propanoyl-CoA -> 2-methylcitrate(3-) + CoA + H+ | cytosol | 2.3.3.5 | - | -
2-methylcitrate dehydratase | 2-methylcitrate(3-) -> (Z)-but-2-ene-1,2,3-tricarboxylate + H2O | cytosol | 4.2.1.79 | - | -
2-Methylisocitrate Dehydratase | (Z)-but-2-ene-1,2,3-tricarboxylate + H2O <-> (2S,3R)-3-hydroxybutane-1,2,3-tricarboxylate | cytosol | 4.2.1.99 | - | -
methylisocitrate lyase | (2S,3R)-3-hydroxybutane-1,2,3-tricarboxylate <-> Pyruvate + Succinate | cytosol | 4.1.3.30 | - | -
Malonyl CoA pyruvate carboxytransferase | Malonyl-CoA + Pyruvate <-> Acetyl-CoA + Oxaloacetate | cytosol | - | pyrB [WP_003434504.1] or UAB_RS0202045 | -
S 2 Methyl 3 oxopropanoyl CoA pyruvate carboxyltransferase | (S)-methylmalonyl-CoA(5-) + Pyruvate <-> Oxaloacetate + Propanoyl-CoA | cytosol | - | UAB_RS0202045 or pyrB [WP_003434504.1] | -
Propanoyl-CoA:acetyl-CoA C-acyltransferase | choloyl-CoA(4-) + Propanoyl-CoA <-> 3alpha,7alpha,12alpha-trihydroxy-24-oxo-5beta-cholestan-26-oyl-CoA(4-) + CoA | cytosol | - | UAB_RS0209500 | -
Phosphate acetyltransferase | phosphate + Propanoyl-CoA -> CoA + Propanoyl phosphate | cytosol | 2.3.1.8 | - | -
Propionate kinase | ADP + Propanoyl phosphate <-> ATP + Propionate | cytosol | 2.7.2.1 | UAB_RS0206515 or KNZ77_RS05735 [WP_003438096.1] | -
Acetoacetyl Coenzyme A:Acetate Coa-Transferase | Acetoacetate + ATP + CoA -> Acetoacetyl-CoA + AMP + Diphosphate | cytosol | 6.2.1.16 | UAB_RS0215885 and unknown gene | -
ATP:branched-chain-fatty-acid 1-phosphotransferase | ATP + H+ + Isobutyrate, 2-Methylpropanoate <-> 2-Methylpropanoyl phosphate + ADP | cytosol | - | dapG [WP_003438324.1] or WP_003424287.1 | -
3-Oxopropanoate:NADP+ oxidoreductase (decarboxylating, CoA-acetylating) | CoA + 3-oxopropanoate + NADP+ <-> H+ + Malonyl-CoA + NADPH | cytosol | - | UAB_RS0217495 or KNZ77_RS16025 [WP_003422061.1] | -

Genes: UAB_RS0212010, KNZ77_RS10610, UAB_RS0215885, dapG, WP_003424287.1, pyrB, UAB_RS0202045, UAB_RS0217495, KNZ77_RS16025, UAB_RS0204945, UAB_RS0201620, UAB_RS0217920, UAB_RS0206220, UAB_RS0206515, KNZ77_RS05735, UAB_RS0209500

Subsystem: Propanoate metabolism